Peptide metabolism in Escherichia coli 96 0107
Subsystem of AGORA2 Escherichia coli 96 0107, a genome-scale metabolic model of Escherichia coli 96 0107, version 2.01. It holds 18 reactions and 11 genes.

- L-alanyl-L-aspartate + H2O <=> L-alanine + L-aspartate in the cytosol. Hydrolysis of L-alanyl-L-aspartate (EC 3.4.11.23), encoded by (WP_001018194.1 or BD89_RS22505) or BD89_RS00125 or BD89_RS09415 or BD89_RS18570 or BD89_RS11815 or (BD89_RS27615 or BD89_RS27610) or (BD89_RS08760 or WP_000133587.1) or (BD89_RS27615 or BD89_RS27610 or BD89_RS23685). MetaNetX MNXR63966.
- L-alanyl-L-glutamine + H2O <=> L-alanine + L-glutamine in the cytosol. Hydrolysis of L-alanyl-L-glutamine (EC 3.4.11.23), encoded by (WP_001018194.1 or BD89_RS22505) or BD89_RS00125 or BD89_RS09415 or BD89_RS18570 or BD89_RS11815 or (BD89_RS27615 or BD89_RS27610) or (BD89_RS08760 or WP_000133587.1) or (BD89_RS23685 or BD89_RS27610 or BD89_RS27615). MetaNetX MNXR63967.
- L-alanyl-L-glutamate + H2O <=> L-alanine + L-glutamate in the cytosol. Hydrolysis of L-alanyl-L-glutamate (EC 3.4.11.23), encoded by (BD89_RS22505 or WP_001018194.1) or BD89_RS00125 or BD89_RS09415 or BD89_RS18570 or BD89_RS11815 or (BD89_RS27615 or BD89_RS27610) or (BD89_RS08760 or WP_000133587.1) or (BD89_RS27610 or BD89_RS27615 or BD89_RS23685). MetaNetX MNXR46338.
- L-alanylglycine + H2O <=> L-alanine + Glycine in the cytosol. Hydrolysis of L-alanylglycine (EC 3.4.11.23), encoded by (WP_001018194.1 or BD89_RS22505) or BD89_RS00125 or BD89_RS09415 or BD89_RS18570 or BD89_RS11815 or (BD89_RS27610 or BD89_RS27615) or (WP_000133587.1 or BD89_RS08760) or (BD89_RS23685 or BD89_RS27610 or BD89_RS27615). MetaNetX MNXR63968.
- L-alanyl-L-histidine + H2O <=> L-alanine + L-histidine in the cytosol. Hydrolysis of L-alanyl-L-histidine (EC 3.4.11.23), encoded by (WP_001018194.1 or BD89_RS22505) or BD89_RS00125 or BD89_RS09415 or BD89_RS18570 or BD89_RS11815 or (BD89_RS27615 or BD89_RS27610) or (BD89_RS08760 or WP_000133587.1) or (BD89_RS23685 or BD89_RS27615 or BD89_RS27610). MetaNetX MNXR63969.
- L-alanyl-L-leucine + H2O <=> L-alanine + L-leucine in the cytosol. Hydrolysis of L-alanyl-L-leucine (EC 3.4.11.23), encoded by (WP_001018194.1 or BD89_RS22505) or BD89_RS00125 or BD89_RS09415 or BD89_RS18570 or BD89_RS11815 or (BD89_RS27615 or BD89_RS27610) or (BD89_RS08760 or WP_000133587.1) or (BD89_RS23685 or BD89_RS27615 or BD89_RS27610). MetaNetX MNXR14387.
- L-alanyl-L-threonine + H2O <=> L-alanine + L-threonine in the cytosol. Hydrolysis of L-alanyl-L-threonine (EC 3.4.11.23), encoded by (WP_001018194.1 or BD89_RS22505) or BD89_RS00125 or BD89_RS09415 or BD89_RS18570 or BD89_RS11815 or (BD89_RS27610 or BD89_RS27615) or (WP_000133587.1 or BD89_RS08760) or (BD89_RS23685 or BD89_RS27610 or BD89_RS27615). MetaNetX MNXR80879.
- H2O + L-methionyl-L-alanine <=> L-alanine + L-methionine in the cytosol. Hydrolysis of L-methionyl-L-alanine (EC 3.4.11.23), encoded by (WP_001018194.1 or BD89_RS22505) or BD89_RS00125 or BD89_RS09415 or BD89_RS18570 or BD89_RS11815 or (BD89_RS27615 or BD89_RS27610) or (WP_000133587.1 or BD89_RS08760) or (BD89_RS27610 or BD89_RS27615 or BD89_RS23685). MetaNetX MNXR80876.
- Glycyl-L-methionine + H2O <=> Glycine + L-methionine in the cytosol. Hydrolysis of Glycyl-L-methionine (EC 3.4.11.23), encoded by (BD89_RS22505 or WP_001018194.1) or BD89_RS00125 or BD89_RS09415 or BD89_RS18570 or BD89_RS11815 or (BD89_RS27615 or BD89_RS27610) or (WP_000133587.1 or BD89_RS08760) or (BD89_RS23685 or BD89_RS27610 or BD89_RS27615). MetaNetX MNXR63965.
- Glycyl-L-asparagine + H2O <=> L-asparagine + Glycine in the cytosol. Hydrolysis of Glycyl-L-asparagine (EC 3.4.11.23), encoded by (BD89_RS22505 or WP_001018194.1) or BD89_RS00125 or BD89_RS09415 or BD89_RS18570 or BD89_RS11815 or (BD89_RS27615 or BD89_RS27610) or (BD89_RS08760 or WP_000133587.1) or (BD89_RS27610 or BD89_RS27615 or BD89_RS23685). MetaNetX MNXR63971.
- Glycyl-L-aspartate + H2O <=> L-aspartate + Glycine in the cytosol. Hydrolysis of Glycyl-L-aspartate (EC 3.4.11.23), encoded by (BD89_RS22505 or WP_001018194.1) or BD89_RS00125 or BD89_RS09415 or BD89_RS18570 or BD89_RS11815 or (BD89_RS27615 or BD89_RS27610) or (BD89_RS08760 or WP_000133587.1) or (BD89_RS23685 or BD89_RS27615 or BD89_RS27610). MetaNetX MNXR63975.
- Glycyl-L-glutamine + H2O <=> L-glutamine + Glycine in the cytosol. Hydrolysis of Glycyl-L-glutamine (EC 3.4.11.23), encoded by (BD89_RS22505 or WP_001018194.1) or BD89_RS00125 or BD89_RS09415 or BD89_RS18570 or BD89_RS11815 or (BD89_RS27610 or BD89_RS27615) or (WP_000133587.1 or BD89_RS08760) or (BD89_RS23685 or BD89_RS27610 or BD89_RS27615). MetaNetX MNXR63972.
- Glycyl-L-glutamate + H2O <=> L-glutamate + Glycine in the cytosol. Hydrolysis of Glycyl-L-glutamate (EC 3.4.11.23), encoded by (WP_001018194.1 or BD89_RS22505) or BD89_RS00125 or BD89_RS09415 or BD89_RS18570 or BD89_RS11815 or (BD89_RS27610 or BD89_RS27615) or (WP_000133587.1 or BD89_RS08760) or (BD89_RS23685 or BD89_RS27615 or BD89_RS27610). MetaNetX MNXR63973.
- Glycylleucine + H2O <=> Glycine + L-leucine in the cytosol. Hydrolysis of Glycylleucine (EC 3.4.11.2), encoded by (BD89_RS22505 or WP_001018194.1) or BD89_RS00125 or BD89_RS09415 or BD89_RS18570 or BD89_RS11815 or (BD89_RS27615 or BD89_RS27610) or (WP_000133587.1 or BD89_RS08760) or (BD89_RS23685 or BD89_RS27610 or BD89_RS27615). MetaNetX MNXR100349.
- Glycylphenylalanine + H2O <=> Glycine + L-phenylalanine in the cytosol. Hydrolysis of Glycylphenylalanine (EC 3.4.11.2), encoded by (BD89_RS22505 or WP_001018194.1) or BD89_RS00125 or BD89_RS09415 or BD89_RS18570 or BD89_RS11815 or (BD89_RS27610 or BD89_RS27615) or (BD89_RS08760 or WP_000133587.1) or (BD89_RS23685 or BD89_RS27610 or BD89_RS27615). MetaNetX MNXR100357.
- Glycylproline + H2O <=> Glycine + L-proline in the cytosol. Hydrolysis of Prolylglycine (EC 3.4.13.18), encoded by (WP_001018194.1 or BD89_RS22505) or BD89_RS00125 or BD89_RS09415 or BD89_RS18570 or BD89_RS11815 or (BD89_RS27615 or BD89_RS27610) or (BD89_RS08760 or WP_000133587.1) or (BD89_RS23685 or BD89_RS27610 or BD89_RS27615). MetaNetX MNXR100360.
- Glycyl-L-tyrosine + H2O <=> Glycine + L-tyrosine in the cytosol. Hydrolysis of Glycyl-L-tyrosine (EC 3.4.11.23), encoded by (BD89_RS22505 or WP_001018194.1) or BD89_RS00125 or BD89_RS09415 or BD89_RS18570 or BD89_RS11815 or (BD89_RS27610 or BD89_RS27615) or (BD89_RS08760 or WP_000133587.1) or (BD89_RS23685 or BD89_RS27610 or BD89_RS27615). MetaNetX MNXR29607.
- Gly-Cys + H2O => L-cysteine + Glycine in the cytosol. Gly-Cys aminopeptidase, encoded by (WP_001018194.1 or BD89_RS22505) or BD89_RS00125 or BD89_RS09415 or BD89_RS18570 or BD89_RS11815 or (BD89_RS27615 or BD89_RS27610) or (BD89_RS08760 or WP_000133587.1) or (BD89_RS23685 or BD89_RS27615 or BD89_RS27610). MetaNetX MNXR29604.